Methylglyoxal Metabolism in an organism or community that the file does not name
Subsystem of GCF_001423985 (apachecolab/GEM-Generation-Pipeline), a genome-scale metabolic model of an organism or community that the file does not name. It holds 5 reactions and 9 genes.
The model file names no subsystems; reactions are grouped by the subsystem or pathway that their identifiers have in BiGG, VMH, KEGG or MetaCyc, so a group may be only a fragment of its pathway.

1. Methylglyoxal synthase, EC 4.2.3.3
   Dihydroxyacetone phosphate => Methylglyoxal + Phosphate  (cytosol)
   Genes: WP_056068421.1 (can also be spontaneous)
   Rhea 17937, 17938; KEGG R01016; MetaNetX MNXR101551

2. Aldose reductase (methylglyoxal), EC 1.1.1.-
   H+ + Methylglyoxal + Nicotinamide adenine dinucleotide phosphate - reduced => Acetol cytosol + Nicotinamide adenine dinucleotide phosphate  (cytosol)
   Genes: WP_056065362.1 or WP_056065631.1 or WP_056065996.1 or WP_056068898.1 or WP_056071551.1
   Rhea 27986, 27987; KEGG R02528; MetaNetX MNXR95788

3. Glyoxalase III, EC 4.2.1.130
   H2O + Methylglyoxal => H+ + D-Lactate  (cytosol)
   Genes: WP_082482139.1
   Rhea 27754, 27755; KEGG R09796; MetaNetX MNXR100354

4. Lactoylglutathione lyase, EC 4.4.1.5
   Reduced glutathione + Methylglyoxal => (R)-S-Lactoylglutathione  (cytosol)
   Genes: WP_056071408.1
   Rhea 19069, 19070; KEGG R02530; MetaNetX MNXR100355

5. Hydroxyacylglutathione hydrolase, EC 3.1.2.6
   H2O + (R)-S-Lactoylglutathione => Reduced glutathione + H+ + D-Lactate  (cytosol)
   Genes: WP_056071169.1
   Rhea 25245, 25246; KEGG R01736; MetaNetX MNXR100353

Genes: WP_056065362.1, WP_056065631.1, WP_056065996.1, WP_056068898.1, WP_056071551.1, WP_056071169.1, WP_082482139.1, WP_056071408.1, WP_056068421.1